KB18 (AGStecher/OMM12-Resource): BIFIDOSHUNT2
Organism: Acutalibacter muris
24 reactions and 8 genes.

- D-Glucose + ATP -> H+ + ADP + D-glucose-6-phosphate in the cytosol. ATP:D-glucose 6-phosphotransferase (EC 2.7.1.1, 2.7.1.2), no gene assigned. KEGG R00299; MetaNetX MNXR100612.
- D-glucose-6-phosphate <-> D-fructose-6-phosphate in the cytosol. D-glucose-6-phosphate aldose-ketose-isomerase (EC 5.3.1.9), encoded by QQR29213_1. KEGG R00771; MetaNetX MNXR106678.
- beta-D-Glucose 6-phosphate <-> D-fructose-6-phosphate in the cytosol. beta-D-Glucose 6-phosphate ketol-isomerase (EC 5.3.1.9), encoded by QQR29213_1.
- D-glucose-6-phosphate <-> beta-D-Glucose 6-phosphate in the cytosol. alpha-D-Glucose 6-phosphate ketol-isomerase (EC 5.3.1.9), encoded by QQR29213_1.
- ATP + Acetate <-> ADP + Acetylphosphate in the cytosol. ATP:acetate phosphotransferase (EC 2.7.2.1), encoded by QQR28960_1. KEGG R00315; MetaNetX MNXR95269.
- 2-Phospho-D-glycerate <-> H2O + Phosphoenolpyruvate in the cytosol. 2-phospho-D-glycerate hydro-lyase (phosphoenolpyruvate-forming) (EC 4.2.1.11), encoded by QQR29671_1. KEGG R00658; MetaNetX MNXR97932.
- H+ + ADP + Phosphoenolpyruvate -> Pyruvate + ATP in the cytosol. ATP:pyruvate 2-O-phosphotransferase (EC 2.7.1.40), encoded by QQR28601_1. KEGG R00200; MetaNetX MNXR103371.
- NAD + L-Lactate <-> Pyruvate + H+ + NADH in the cytosol. (S)-Lactate:NAD+ oxidoreductase (EC 1.1.1.27), encoded by QQR30912_1. KEGG R00703; MetaNetX MNXR101040.
- H+ + Phosphoenolpyruvate + GDP -> Pyruvate + GTP in the cytosol. GTP:pyruvate 2-O-phosphotransferase (EC 2.7.1.40), encoded by QQR28601_1. KEGG R00430; MetaNetX MNXR100460.
- H+ + Phosphoenolpyruvate + CDP -> Pyruvate + CTP in the cytosol. CTP:pyruvate 2-O-phosphotransferase (EC 2.7.1.40), encoded by QQR28601_1. KEGG R00572; MetaNetX MNXR103373.
- H+ + UDP + Phosphoenolpyruvate -> Pyruvate + UTP in the cytosol. UTP:pyruvate 2-O-phosphotransferase (EC 2.7.1.40), encoded by QQR28601_1. KEGG R00659; MetaNetX MNXR103372.
- H+ + Phosphoenolpyruvate + IDP -> Pyruvate + ITP in the cytosol. ITP:pyruvate 2-O-phosphotransferase (EC 2.7.1.40), encoded by QQR28601_1. KEGG R00724; MetaNetX MNXR103374.
- H+ + Phosphoenolpyruvate + dADP -> Pyruvate + dATP in the cytosol. dATP:pyruvate 2-O-phosphotransferase (EC 2.7.1.40), encoded by QQR28601_1. KEGG R01138; MetaNetX MNXR97145.
- H+ + Phosphoenolpyruvate + dGDP -> Pyruvate + dGTP in the cytosol. dGTP:pyruvate 2-O-phosphotransferase (EC 2.7.1.40), encoded by QQR28601_1. KEGG R01858; MetaNetX MNXR95613.
- H+ + Phosphoenolpyruvate + NDP -> Pyruvate + NTP in the cytosol. NTP:pyruvate O2-phosphotransferase (EC 2.7.1.40), encoded by QQR28601_1. KEGG R02320; MetaNetX MNXR107441.
- Phosphate + NAD + Glyceraldehyde3-phosphate <-> H+ + NADH + 1,3-Bisphospho-D-glycerate in the cytosol. D-Glyceraldehyde-3-phosphate:NAD+ oxidoreductase(phosphorylating) (EC 1.2.1.12), encoded by QQR30884_1. KEGG R01061; MetaNetX MNXR100040.
- ATP + 3-Phosphoglycerate <-> ADP + 1,3-Bisphospho-D-glycerate in the cytosol. ATP:3-phospho-D-glycerate 1-phosphotransferase (EC 2.7.2.3), encoded by QQR32111_1. KEGG R01512; MetaNetX MNXR102538.
- H2O + DPG -> 2 H+ + Phosphate + 3-Phosphoglycerate in the cytosol. 2,3-bisphospho-D-glycerate 2-phosphohydrolase (EC 5.4.2.11, 3.1.3.13), no gene assigned.
- 2-Phospho-D-glycerate <-> 3-Phosphoglycerate in the cytosol. 2-Phospho-D-glycerate 2,3-phosphomutase (EC 5.4.2.12), encoded by QQR29236_1. KEGG R01518; MetaNetX MNXR102547.
- beta-D-Glucose + ATP -> H+ + ADP + beta-D-Glucose 6-phosphate in the cytosol. ATP:beta-D-glucose 6-phosphotransferase (EC 2.7.1.1, 2.7.1.2), no gene assigned. KEGG R01600; MetaNetX MNXR107081.
- NAD + 3-Mercaptolactate <-> H+ + NADH + Mercaptopyruvate in the cytosol. 3-Mercaptolactate:NAD+ oxidoreductase (EC 1.1.1.27), encoded by QQR30912_1. KEGG R03104; MetaNetX MNXR107949.
- 3-Phospho-D-erythronate <-> H2O + Phosphoenol-4-deoxy-3-tetrulosonate in the cytosol. 3-Phospho-D-erythronate hydro-lyase (EC 4.2.1.11), encoded by QQR29671_1. KEGG R04206; MetaNetX MNXR108733.
- ATP + ALPHA-D-GLUCOSE -> H+ + ADP + 6-O-phosphonato-alpha-D-glucopyranose in the cytosol. ATP:alpha-D-glucose 6-phosphotransferase (EC 2.7.1.1, 2.7.1.2), no gene assigned.
- 6-O-phosphonato-alpha-D-glucopyranose <-> 6-O-phosphonato-beta-D-fructofuranose in the cytosol. alpha-D-Glucose 6-phosphate ketol-isomerase (EC 5.3.1.9), encoded by QQR29213_1.